AGORA 1.03 Bacillus clausii KSM-K16: Glutathione metabolism
Organism: Bacillus clausii KSM-K16
5 reactions and 7 genes.

1. Alanyl Aminopeptidase (Cys-Gly), EC 3.4.11.1, 3.4.11.2, 3.4.11.23
   L-cysteinylglycine + H2O → L-cysteine + Glycine  (cytosol)
   Genes: (g.2880.peg.99 or g.2880.peg.4122 or g.2880.peg.3639) or g.2880.peg.2165 or g.2880.peg.1488

2. 5-Oxoproline Amidohydrolase (ATP-Hydrolysing) (Ir)
   5-oxoprolinate + ATP + 2 H2O → ADP + L-glutamate(1-) + H+ + phosphate  (cytosol)
   Genes: g.2880.peg.3899

3. (5-Glutamyl)-peptide:amino-acid 5-glutamyltransferase
   L-3-Cyanoalanine + L-glutamate(1-) + H+ ⇌ gamma-Glutamyl-beta-cyanoalanine + H2O  (cytosol)
   Genes: g.2880.peg.93

4. (5-Glutamyl)-peptide:amino-acid 5-glutamyltransferase
   L-3-Cyanoalanine + L-glutamate(1-) + 2 H+ → gamma-Glutamyl-3-aminopropiononitrile + CO2 + H2O  (cytosol)
   Genes: g.2880.peg.93

5. Gamma-glutamyltransferase
   L-cysteinylglycine + L-glutamate(1-) → Reduced glutathione + H2O  (cytosol)
   Genes: g.2880.peg.93